De Novo Triacylglycerol Biosynthesis TG(20:0/a-15:0/16:0) (PW142274)

Organism: Mus musculus
Category: Metabolic
Propagated by homology from PW034861

Summary:
A triglyceride (TG, triacylglycerol, TAG, or triacylglyceride) is an ester derived from glycerol and three fatty acids. Triglycerides are the main constituents of body fat in humans and other animals, as well as vegetable fat. They are also present in the blood to enable the bidirectional transference of adipose fat and blood glucose from the liver, and are a major component of human skin oils. (Wikipedia) De novo biosynthesis of triglycerides is also known as the phosphatidic acid pathway, and it is mainly associated with the liver and adipose tissue. All membrane-localized enzymes are coloured dark green in the image. First, dihydroxyacetone phosphate (or glycerone phosphate) from glycolysis is used by the cytosolic enzyme glycerol-3-phosphate dehydrogenase [NAD(+)] to synthesize sn-glycerol 3-phosphate. Second, the mitochondrial outer membrane enzyme glycerol-3-phosphate acyltransferase esterifies an acyl-group to the sn-1 position of sn-glycerol 3-phosphate to form 1-acyl-sn-glycerol 3-phosphate (lysophosphatidic acid or LPA). The next three steps are localized to the endoplasmic reticulum membrane. The enzyme 1-acyl-sn-glycerol-3-phosphate acyltransferase converts LPA into phosphatidic acid (1,2-diacyl-sn-glycerol 3-phosphate) by esterifying an acyl-group to the sn-2 position of the glycerol backbone. Next, magnesium-dependent phosphatidate phosphatase catalyzes the conversion of phosphatidic acid into diacylglycerol. Last, the enzyme diacylglycerol O-acyltransferase synthesizes triacylglycerol from diacylglycerol and a fatty acyl-CoA.

Proteins:
Glycerol-3-phosphate dehydrogenase [NAD(+)], cytoplasmic (Gpd1, P13707); Glycerol-3-phosphate dehydrogenase [NAD(+)], cytoplasmic (Gpd1, Q5DTS5); Glycerol-3-phosphate acyltransferase; 1-acyl-sn-glycerol-3-phosphate acyltransferase

Genes in the diagram:
Gpam, Agpat1, Lpin1, Dgat1

Metabolites:
Anteisopentadecanoyl-CoA; Coenzyme A; DG(20:0/a-15:0/0:0); Dihydroxyacetone phosphate; Eicosanoyl-CoA; Glycerol 3-phosphate; Hydrogen Ion; LysoPA(20:0/0:0); NAD; NADH; PA(20:0/a-15:0); Phosphate; TG(20:0/a-15:0/16:0); Water

Reactions among these elements:
1. Dihydroxyacetone phosphate + NADH => Glycerol 3-phosphate + NAD; enzyme: Glycerol-3-phosphate dehydrogenase [NAD(+)], cytoplasmic (Gpd1)
2. Eicosanoyl-CoA + Glycerol 3-phosphate => Coenzyme A + LysoPA(20:0/0:0); enzyme: Glycerol-3-phosphate acyltransferase (Gpam)
3. LysoPA(20:0/0:0) + Anteisopentadecanoyl-CoA => Coenzyme A + PA(20:0/a-15:0); enzyme: 1-Acyl-sn-glycerol-3-phosphate acyltransferase (Agpat2)
4. PA(20:0/a-15:0) + Water => DG(20:0/a-15:0/0:0) + Phosphate; enzyme: Phosphatidate phosphatase (Lpin1)